O-glycan degradation in Escherichia coli 6 0172
Subsystem of AGORA2 Escherichia coli 6 0172, a genome-scale metabolic model of Escherichia coli 6 0172, version 2.01. It holds 5 reactions and 3 genes.

1. GD1b synthase (GD1BS)
   CMP-N-acetyl-beta-neuraminate(2-) + ganglioside GM1 <-> CMP + GD1b + H+  (cytosol)
   Genes: BC30_RS21770 or WP_000347215.1

2. GD2 synthase (GD2S)
   N-Acetyl-D-galactosaminyl-1,4-beta-N-acetylneuraminyl-2,3-alpha-D- galactosyl-1,4-beta-D-glucosylceramide + CMP-N-acetyl-beta-neuraminate(2-) <-> CMP + GD2 + H+  (cytosol)
   Genes: BC30_RS21770 or WP_000347215.1

3. GQ1 synthase (GQ1S)
   CMP-N-acetyl-beta-neuraminate(2-) + GT1a <-> CMP + GQ1 + H+  (cytosol)
   Genes: WP_000347215.1 or BC30_RS21770

4. GT1b synthase (GT1BS)
   CMP-N-acetyl-beta-neuraminate(2-) + N-acetylneuraminosyl-D-galactosyl-N-acetyl-D-galactosaminyl-(N-acetylneuraminosyl)-D-galactosyl-D-glucosylceramide dianion <-> CMP + GT1b + H+  (cytosol)
   Genes: BC30_RS21770 or WP_000347215.1

5. Sialidase, Cytosol (Neu2) (NEU23)
   GT1b + H2O -> N-acetylneuraminate + GD1b  (cytosol)
   Genes: WP_000871478.1
   MetaNetX MNXR85310

Genes: BC30_RS21770, WP_000347215.1, WP_000871478.1